AAA028N15 (celawson87/reverseEcology): Terpenoid backbone biosynthesis
Organism: an organism or community that the file does not name
4 reactions and 4 genes.
The model file names no subsystems; reactions are grouped by the subsystem or pathway that their identifiers have in BiGG, VMH, KEGG or MetaCyc, so a group may be only a fragment of its pathway.

- 2-phospho-4--cytidine5-diphospho-2-C-methyl-D-erythritol <=> CMP + 2-C-methyl-D-erythritol2-4-cyclodiphosphate in the cytosol. 2-Phospho-4-(cytidine 5'-diphospho)-2-C-methyl-D-erythritol (EC 4.6.1.12), encoded by AAA028N15_CDS_44.
- 7 Isopentenyldiphosphate + trans,trans,cis-Geranylgeranyl diphosphate => 7 PPi + Bactoprenyl diphosphate in the cytosol. di-trans,poly-cis-Decaprenyl-diphosphate:isopentenyl-diphosphate (EC 2.5.1.31), encoded by AAA028N15_CDS_223.
- NADP + 2-C-methyl-D-erythritol4-phosphate <=> NADPH + H+ + 1-deoxy-D-xylulose5-phosphate in the cytosol. 1-Deoxy-D-xylulose-5-phosphate isomeroreductase (EC 1.1.1.267), encoded by AAA028N15_CDS_133.
- CTP + 2-C-methyl-D-erythritol4-phosphate <=> PPi + 4--cytidine5-diphospho-2-C-methyl-D-erythritol in the cytosol. CTP: 2-C-Methyl-D-erythritol 4-phosphate cytidylyltransferase (EC 2.7.7.60), encoded by AAA028N15_CDS_43.

Genes: AAA028N15_CDS_44, AAA028N15_CDS_223, AAA028N15_CDS_133, AAA028N15_CDS_43